Pantothenate and CoA biosynthesis in Enterococcus faecalis
Subsystem of 657310.3 (emmamglass/PATHGENN), a genome-scale metabolic model of Enterococcus faecalis. It holds 11 reactions and 9 genes.
The model file names no subsystems; reactions are grouped by the subsystem or pathway that their identifiers have in BiGG, VMH, KEGG or MetaCyc, so a group may be only a fragment of its pathway.
Identifiers like ene:ENT_10580 are KEGG genes, often of other species, which seem to stand in for this genome's matching genes.

reaction | equation | compartment | EC | gene rule | PMID
rxn37906_c: (R)-Pantoate:NADP+ 2-oxidoreductase | NADP + Pantoate <-> NADPH + 2-Dehydropantoate + H+ | cytosol | 1.1.1.169 | ene:ENT_10580 or efd:EFD32_2062 | -
rxn02128_c: ATP:pantothenate 4'-phosphotransferase | Pantetheine + ATP <-> Phosphopantetheine + ADP + H+ | cytosol | 2.7.1.33, 2.7.1.34 | efa:EF0168 | -
rxn32643_c: Pantetheine-Phosphate Adenylyltransferase | ATP + Phosphopantetheine -> PPi + Dephospho-CoA | cytosol | 2.7.7.3 | efa:EF2451 | -
rxn33067_c: Dephospho-Coa Kinase | Dephospho-CoA + ATP -> ADP + CoA + H+ | cytosol | 2.7.1.24 | efd:EFD32_0691 | -
rxn03047_c: ATP:pantothenate 4'-phosphotransferase | N-Pantothenoylcysteine + ATP <-> (R)-4'-Phosphopantothenoyl-L-cysteine + ADP + H+ | cytosol | 2.7.1.33 | efa:EF0168 | -
rxn02341_c: N-[(R)-4'-Phosphopantothenoyl]-L-cysteine carboxy-lyase | (R)-4'-Phosphopantothenoyl-L-cysteine + H+ -> CO2 + Phosphopantetheine | cytosol | 4.1.1.36 | ene:ENT_18270 | -
rxn06023_c: CoA:apo-[acyl-carrier-protein] pantetheinephosphotransferase | apo-ACP + CoA <-> Adenosine 3-5-bisphosphate + ACP | cytosol | 2.7.8.-, 2.7.8.7 | efi:OG1RF_10578 | -
rxn33164_c: Acetolactate Synthase | 2 Pyruvate + H+ -> ALCTT + CO2 | cytosol | 2.2.1.6 | efa:EF1213 | -
R03018_c: ATP:pantothenate 4-phosphotransferase | PAN [extracellular] + H2O [cytosol] + ATP [cytosol] -> ADP [cytosol] + Phosphate [cytosol] + H+ [cytosol] + PAN [cytosol] | several | - | - | -
rxn12510_c: ATP:pantothenate 4'-phosphotransferase | PAN + ATP <-> 4-phosphopantothenate + ADP + H+ | cytosol | 2.7.1.33 | efa:EF0168 | -
rxn09177_c: (R)-4'-Phosphopantothenate:L-Cysteine Ligase | 4-phosphopantothenate + CTP + L-Cysteine -> PPi + CMP + 2 H+ + (R)-4'-Phosphopantothenoyl-L-cysteine | cytosol | 6.3.2.5 | ene:ENT_18260 | -

Genes: ene:ENT_10580, efd:EFD32_2062, efa:EF0168, efd:EFD32_0691, efi:OG1RF_10578, efa:EF1213, efa:EF2451, ene:ENT_18260, ene:ENT_18270